Phenylalanine, tyrosine and tryptophan biosynthesis in an organism or community that the file does not name
Subsystem of MEint3163 (celawson87/reverseEcology), a genome-scale metabolic model of an organism or community that the file does not name. It holds 14 reactions and 13 genes.
The model file names no subsystems; reactions are grouped by the subsystem or pathway that their identifiers have in BiGG, VMH, KEGG or MetaCyc, so a group may be only a fragment of its pathway.

1. Phosphoenolpyruvate:D-erythrose-4-phosphate, EC 2.5.1.54, 4.1.2.15
   H2O + Phosphoenolpyruvate + D-Erythrose4-phosphate → Phosphate + H+ + DAHP  (cytosol)
   Genes: unknown genes and MEint3163_CDS_1999

2. 2-Dehydro-3-deoxy-D-arabino-heptonate 7-phosphate phosphate-lyase, EC 4.2.3.4
   DAHP → Phosphate + H+ + 5-Dehydroquinate  (cytosol)
   Genes: MEint3163_CDS_2826

3. 3-Dehydroquinate hydro-lyase, EC 4.2.1.10
   5-Dehydroquinate → H2O + 3-Dehydroshikimate  (cytosol)
   Genes: MEint3163_CDS_2825

4. Shikimate:NADP+ 5-oxidoreductase, EC 1.1.1.25, 1.1.1.282
   NADP + Shikimate ⇌ NADPH + H+ + 3-Dehydroshikimate  (cytosol)
   Genes: MEint3163_CDS_2829

5. ATP:shikimate 3-phosphotransferase, EC 2.7.1.71
   ATP + Shikimate ⇌ ADP + 3-phosphoshikimate  (cytosol)
   Genes: MEint3163_CDS_2827

6. Phosphoenolpyruvate:3-phosphoshikimate, EC 2.5.1.19
   Phosphoenolpyruvate + 3-phosphoshikimate ⇌ Phosphate + H+ + 5-O--1-Carboxyvinyl-3-phosphoshikimate  (cytosol)
   Genes: MEint3163_CDS_1500

7. 5-O-(1-Carboxyvinyl)-3-phosphoshikimate phosphate-lyase, EC 4.2.3.5
   5-O--1-Carboxyvinyl-3-phosphoshikimate → Phosphate + H+ + Chorismate  (cytosol)
   Genes: MEint3163_CDS_2828

8. Chorismate pyruvate-lyase (amino-accepting), EC 4.1.3.27
   NH3 + Chorismate → H2O + Pyruvate + H+ + Anthranilate  (cytosol)
   Genes: unknown gene and MEint3163_CDS_3642

9. N-(5-Phospho-D-ribosyl)anthranilate:pyrophosphate, EC 2.4.2.18
   Anthranilate + PRPP → PPi + N-5-phosphoribosyl-anthranilate  (cytosol)
   Genes: MEint3163_CDS_2405

10. N-(5-Phospho-beta-D-ribosyl)anthranilate ketol-isomerase, EC 5.3.1.24
   N-5-phosphoribosyl-anthranilate ⇌ 1-(2-carboxyphenylamino)-1-deoxyribulose 5-phosphate  (cytosol)
   Genes: MEint3163_CDS_2668

11. 1-(2-Carboxyphenylamino)-1-deoxy-D-ribulose-5-phosphate, EC 4.1.1.48
   H+ + 1-(2-carboxyphenylamino)-1-deoxyribulose 5-phosphate → H2O + CO2 + Indoleglycerol phosphate  (cytosol)
   Genes: MEint3163_CDS_3438

12. (1S,2R)-1-C-(indol-3-yl)glycerol 3-phosphate, EC 4.1.2.8, 4.2.1.20
   Indoleglycerol phosphate ⇌ Glyceraldehyde3-phosphate + indol  (cytosol)
   Genes: MEint3163_CDS_2666 and MEint3163_CDS_2667

13. L-Serine hydro-lyase (adding indoleglycerol-phosphate), EC 4.2.1.122, 4.2.1.20
   L-Serine + indol → H2O + L-Tryptophan  (cytosol)
   Genes: MEint3163_CDS_2666 and MEint3163_CDS_2667

14. Chorismate pyruvate-lyase (amino-accepting), EC 4.1.3.27
   L-Glutamine + Chorismate → Pyruvate + L-Glutamate + H+ + Anthranilate  (cytosol)
   Genes: unknown gene and MEint3163_CDS_3642

Genes: MEint3163_CDS_2826, MEint3163_CDS_1999, MEint3163_CDS_2666, MEint3163_CDS_2667, MEint3163_CDS_3438, MEint3163_CDS_2825, MEint3163_CDS_3642, MEint3163_CDS_2828, MEint3163_CDS_1500, MEint3163_CDS_2827, MEint3163_CDS_2668, MEint3163_CDS_2829, MEint3163_CDS_2405